EbieneusiH348 (maureencarey/paradigm): Oxidative Phosphorylation
Organism: an organism or community that the file does not name
9 reactions and 9 genes.
The model file names no subsystems; reactions are grouped by the subsystem or pathway that their identifiers have in BiGG, VMH, KEGG or MetaCyc, so a group may be only a fragment of its pathway.

1. Thioredoxin reductase (NADPH) (TRDR), EC 1.8.1.9, 1.6.4.5
   H+ + Nicotinamide adenine dinucleotide phosphate - reduced + Oxidized thioredoxin → Nicotinamide adenine dinucleotide phosphate + Reduced thioredoxin  (cytoplasm)
   Genes: EBI_23975-t26_1-p1

2. Cytochrome oxidase bd (ubiquinol-8: 2 protons) (CYTBD)
   2 H+ [cytoplasm] + 0.5 O2 [cytoplasm] + Ubiquinol-8 [cytoplasm] → H2O [cytoplasm] + 2 H+ [extracellular] + Ubiquinone-8 [cytoplasm]
   Genes: EBI_27106-t26_1-p1

3. Calcium transport via ABC system (CA2abc), EC 3.6.3.8
   ATP [cytoplasm] + Calcium [extracellular] + H2O [cytoplasm] → ADP [cytoplasm] + Calcium [cytoplasm] + H+ [cytoplasm] + Phosphate [cytoplasm]
   Genes: EBI_21689-t26_1-p1 or EBI_22760-t26_1-p1

4. ATP synthase (four protons for one ATP) (ATPS4r), EC 3.6.3.14
   ADP [cytoplasm] + 4 H+ [extracellular] + Phosphate [cytoplasm] → ATP [cytoplasm] + H2O [cytoplasm] + 3 H+ [cytoplasm]
   Genes: (EBI_22817-t26_1-p1 and EBI_22869-t26_1-p1 and EBI_26472-t26_1-p1 and EBI_27254-t26_1-p1) or (EBI_22817-t26_1-p1 and EBI_22869-t26_1-p1 and EBI_27254-t26_1-p1) or (EBI_22817-t26_1-p1 and EBI_26472-t26_1-p1 and EBI_27254-t26_1-p1) or (EBI_22817-t26_1-p1 and EBI_27254-t26_1-p1) or EBI_22817-t26_1-p1

5. Hydrogenase (ubiquinone-8: 2 protons) (HYD1)
   Hydrogen [cytoplasm] + 2 H+ [cytoplasm] + Ubiquinone-8 [cytoplasm] → 2 H+ [extracellular] + Ubiquinol-8 [cytoplasm]

6. Hydrogenase (Demethylmenaquinone-8: 2 protons) (HYD3), EC 1.18.99.1
   2-Demethylmenaquinone 8 [cytoplasm] + Hydrogen [cytoplasm] + 2 H+ [cytoplasm] → 2-Demethylmenaquinol 8 [cytoplasm] + 2 H+ [extracellular]

7. Inorganic diphosphatase (IDPhc), EC 3.6.1.1
   H2O + Diphosphate → 2 Phosphate  (cytoplasm)
   Genes: EBI_27246-t26_1-p1

8. Inorganic pyrophosphatase (IDPmc), EC 3.6.1.1
   H2O + Diphosphate → 2 Phosphate  (cytoplasm)
   Genes: EBI_27246-t26_1-p1

9. Formate dehydrogenase (quinone-8: 2 protons) (FDH2), EC 1.2.2.1
   Formate [cytoplasm] + 3 H+ [cytoplasm] + Ubiquinone-8 [cytoplasm] → CO2 [cytoplasm] + 2 H+ [extracellular] + Ubiquinol-8 [cytoplasm]